Chloroalkane and chloroalkene degradation in Francisella philomiragia
Subsystem of 28110.68 (emmamglass/ProbioticsAndWomensHealth), a genome-scale metabolic model of Francisella philomiragia. It holds 9 reactions and 6 genes.
The model file names no subsystems; reactions are grouped by the subsystem or pathway that their identifiers have in BiGG, VMH, KEGG or MetaCyc, so a group may be only a fragment of its pathway.
Identifiers like taci:TDSAC_1033 are KEGG genes, often of other species, which seem to stand in for this genome's matching genes.

reaction | equation | compartment | EC | gene rule | PMID
Reduced Ferredoxin:Acetylene Oxidoreductase (Atp-Hydrolysing) | Ethyne + H2O + ATP + H+ + Reducedferredoxin ⇌ Ethylene + ADP + Phosphate + Oxidizedferredoxin | cytosol | 1.18.6.1 | taci:TDSAC_1033 | -
cis-1,3-Dichloropropene chlorohydrolase | cis-1,3-Dichloropropene + H2O ⇌ H+ + Cl- + cis-3-Chloro-2-propene-1-ol | cytosol | 3.8.1.5 | dia:Dtpsy_1592 | -
1,2-Dichloroethane halidohydrolase | Dutch liquid + H2O ⇌ 2-Chloroethanol + H+ + Cl- | cytosol | 3.8.1.5 | dia:Dtpsy_1592 | -
trans-1,3-Dichloropropene chlorohydrolase | trans-1,3-Dichloropropene + H2O ⇌ trans-3-Chloro-2-propene-1-ol + H+ + Cl- | cytosol | 3.8.1.5 | dia:Dtpsy_1592 | -
2-Chloroethanol:Cytochrome C Oxidoreductase | Pyrroloquinoline-quinone + 2-Chloroethanol → 2-Chloroethanal + PQQH2 | cytosol | 1.1.2.8 | mars:A8C75_12620 | -
Chloroacetaldehyde:NAD+ oxidoreductase | 2-Chloroethanal + H2O + NAD ⇌ Chloroacetic acid + NADH + 2 H+ | cytosol | 1.2.1.-, 1.2.1.3 | fpt:BZ13_353 | -
cis-3-Chloro-2-propene-1-ol:NAD+ oxidoreductase | cis-3-Chloro-2-propene-1-ol + NAD ⇌ cis-3-Chloroallyl aldehyde + NADH + H+ | cytosol | 1.1.1.1 | fpj:LA02_33 | -
rxn06890 | H2O + cis-3-Chloroallyl aldehyde → cis-3-Chloroacrylic acid + 3 H+ | cytosol | 1.2.1.3 | fpt:BZ13_353 | -
Formaldehyde dehydrogenase | H2O + NAD + Formaldehyde ⇌ NADH + Formate + 2 H+ | cytosol | 1.2.1.46 | malk:MalAC0309_0109 | -